De Novo Triacylglycerol Biosynthesis TG(24:0/18:4(6Z,9Z,12Z,15Z)/18:1(11Z)) (SMP0134892)

Organism: Mus musculus
Category: Metabolite Pathway / Metabolic

Summary
A triglyceride (TG, triacylglycerol, TAG, or triacylglyceride) is an ester derived from glycerol and three fatty acids. Triglycerides are the main constituents of body fat in humans and other animals, as well as vegetable fat. They are also present in the blood to enable the bidirectional transference of adipose fat and blood glucose from the liver, and are a major component of human skin oils. (Wikipedia) De novo biosynthesis of triglycerides is also known as the phosphatidic acid pathway, and it is mainly associated with the liver and adipose tissue. All membrane-localized enzymes are coloured dark green in the image. First, dihydroxyacetone phosphate (or glycerone phosphate) from glycolysis is used by the cytosolic enzyme glycerol-3-phosphate dehydrogenase [NAD(+)] to synthesize sn-glycerol 3-phosphate. Second, the mitochondrial outer membrane enzyme glycerol-3-phosphate acyltransferase esterifies an acyl-group to the sn-1 position of sn-glycerol 3-phosphate to form 1-acyl-sn-glycerol 3-phosphate (lysophosphatidic acid or LPA). The next three steps are localized to the endoplasmic reticulum membrane. The enzyme 1-acyl-sn-glycerol-3-phosphate acyltransferase converts LPA into phosphatidic acid (1,2-diacyl-sn-glycerol 3-phosphate) by esterifying an acyl-group to the sn-2 position of the glycerol backbone. Next, magnesium-dependent phosphatidate phosphatase catalyzes the conversion of phosphatidic acid into diacylglycerol. Last, the enzyme diacylglycerol O-acyltransferase synthesizes triacylglycerol from diacylglycerol and a fatty acyl-CoA.

Reactions among these elements
1. Dihydroxyacetone phosphate + NADH => Glycerol 3-phosphate + NAD; enzyme: Glycerol-3-phosphate dehydrogenase [NAD(+)], cytoplasmic (Gpd1)
2. Tetracosanoyl-CoA   + Glycerol 3-phosphate => Coenzyme A + LysoPA(24:0/0:0); enzyme: Glycerol-3-phosphate acyltransferase (Gpam)
3. LysoPA(24:0/0:0) + Stearidonoyl-CoA => Coenzyme A + PA(24:0/18:4(6Z,9Z,12Z,15Z)); enzyme: 1-Acyl-sn-glycerol-3-phosphate acyltransferase
4. PA(24:0/18:4(6Z,9Z,12Z,15Z)) + Water => DG(24:0/18:4(6Z,9Z,12Z,15Z)/0:0) + Phosphate; enzyme: Phosphatidate phosphatase
5. DG(24:0/18:4(6Z,9Z,12Z,15Z)/0:0) + cis-Vaccenoyl-CoA => TG(24:0/18:4(6Z,9Z,12Z,15Z)/18:1(11Z)) + Coenzyme A; enzyme: Diacylglycerol O-acyltransferase

Proteins
Glycerol-3-phosphate dehydrogenase [NAD(+)], cytoplasmic (Gpd1, P13707)

Metabolites
cis-Vaccenoyl-CoA; Coenzyme A; DG(24:0/18:4(6Z,9Z,12Z,15Z)/0:0); Dihydroxyacetone phosphate; Glycerol 3-phosphate; Hydrogen Ion; LysoPA(24:0/0:0); NAD; NADH; PA(24:0/18:4(6Z,9Z,12Z,15Z)); Phosphate; Stearidonoyl-CoA; Tetracosanoyl-CoA  ; TG(24:0/18:4(6Z,9Z,12Z,15Z)/18:1(11Z)); Water

References
PMID 3027100, PMID 3755721, PMID 3015943, PMID 1721057, PMID 16682971, PMID 16141072, PMID 9299423, PMID 14656967, PMID 15367102, PMID 11792863, PMID 11138012, PMID 9789033